CS_bin_18_pep (JianfengLiu1/Biohydrogen_GEMs_iMeta): Murein Biosynthesis
Organism: an organism or community that the file does not name
10 reactions and 9 genes.
The model file names no subsystems; reactions are grouped by the subsystem or pathway that their identifiers have in BiGG, VMH, KEGG or MetaCyc, so a group may be only a fragment of its pathway.

- 2 Undecaprenyl-diphospho-N-acetylmuramoyl-(N-acetylglucosamine)-L-ala-D-glu-meso-2,6-diaminopimeloyl-D-ala-D-ala [cytosol] → 2 H+ [cytosol] + Two linked disacharide pentapeptide murein units (uncrosslinked, middle of chain) [periplasm] + 2 Undecaprenyl diphosphate [cytosol]. Murein polymerizing transglycosylase, encoded by CS_bin_18_GM001509 or CS_bin_18_GM001746 or CS_bin_18_GM001832 or (CS_bin_18_GM001837 and CS_bin_18_GM002211).
- Two linked disacharide pentapeptide murein units (uncrosslinked, middle of chain) → D-Alanine + Two disacharide linked murein units, pentapeptide crosslinked tetrapeptide (A2pm->D-ala) (middle of chain) in the periplasm. Murein crosslinking transpeptidase 1A:(A2pm->D-ala) (periplasm), encoded by CS_bin_18_GM001745.
- H2O + Two disacharide linked murein units, pentapeptide crosslinked tetrapeptide (A2pm->D-ala) (middle of chain) → D-Alanine + Two disacharide linked murein units, tetrapeptide corsslinked tetrapeptide (A2pm->D-ala) (middle of chain) in the periplasm. Murein D,D-carboxypeptidase (murein5px4p) (periplasm) (EC 3.4.16.4), encoded by CS_bin_18_GM001376 or CS_bin_18_GM001562 or CS_bin_18_GM001804.
- H2O + Two linked disacharide pentapeptide murein units (uncrosslinked, middle of chain) → D-Alanine + Two linked disacharide pentapeptide and tetrapeptide murein units (uncrosslinked, middle of chain) in the periplasm. Murein D,D-carboxypeptidase (murein5p5p) (periplasm) (EC 3.4.16.4), encoded by CS_bin_18_GM001376 or CS_bin_18_GM001562 or CS_bin_18_GM001804.
- H2O + Two linked disacharide pentapeptide and tetrapeptide murein units (uncrosslinked, middle of chain) → D-Alanine + Two linked disacharide tetrapeptide murein units (uncrosslinked, middle of chain) in the periplasm. Murein D,D-carboxypeptidase (murein5p4p) (periplasm) (EC 3.4.16.4), encoded by CS_bin_18_GM001376 or CS_bin_18_GM001562 or CS_bin_18_GM001804.
- H2O + Two linked disacharide tetrapeptide murein units (uncrosslinked, middle of chain) → D-Alanine + Two linked disacharide tetrapeptide and tripeptide murein units (uncrosslinked, middle of chain) in the periplasm. Murein L,D-carboxypeptidase (murein4p4p) (periplasm) (EC 3.4.17.13), no gene assigned.
- H2O + Two linked disacharide tetrapeptide and tripeptide murein units (uncrosslinked, middle of chain) → D-Alanine + Two linked disacharide tripeptide murein units (uncrosslinked, middle of chain) in the periplasm. Murein L,D-carboxypeptidase (murein4p3p) (periplasm) (EC 3.4.17.13), no gene assigned.
- Two linked disacharide pentapeptide murein units (uncrosslinked, middle of chain) [periplasm] + Undecaprenyl-diphospho-N-acetylmuramoyl-(N-acetylglucosamine)-L-ala-D-glu-meso-2,6-diaminopimeloyl-D-ala-D-ala [cytosol] → H+ [cytosol] + Three linked disacharide pentapeptide murein units (uncrosslinked, middle of chain) [periplasm] + Undecaprenyl diphosphate [cytosol]. Murein polymerizing transglycosylase 2 (three linked units), encoded by CS_bin_18_GM001509 or (CS_bin_18_GM001837 and CS_bin_18_GM002211).
- Three linked disacharide pentapeptide murein units (uncrosslinked, middle of chain) → 2 D-Alanine + Three disacharide linked murein units (pentapeptide crosslinked tetrapeptide (A2pm->D-ala) tetrapeptide corsslinked tetrapeptide (A2pm->D-ala)) (middle of chain) in the periplasm. Murein crosslinking transpeptidase 1A:(A2pm->D-ala) (periplasm), encoded by CS_bin_18_GM001745.
- H2O + Three disacharide linked murein units (pentapeptide crosslinked tetrapeptide (A2pm->D-ala) tetrapeptide corsslinked tetrapeptide (A2pm->D-ala)) (middle of chain) → D-Alanine + Three disacharide linked murein units (tetrapeptide crosslinked tetrapeptide (A2pm->D-ala) & tetrapeptide corsslinked tetrapeptide (A2pm->D-ala)) (middle of chain) in the periplasm. Murein D,D-carboxypeptidase (murein5px4px4p) (periplasm) (EC 3.4.16.4), encoded by CS_bin_18_GM001376 or CS_bin_18_GM001562 or CS_bin_18_GM001804.